Path2Models BMID000000142592: Novobiocin biosynthesis
Organism: Leuconostoc carnosum (strain JB16)
2 reactions and 2 genes.
The model assigns no subsystems; reactions are grouped by the KEGG pathway of their KEGG reaction, so a group may be only a fragment of its pathway. Arrows are two-way because the pipeline did not curate directions.

1. L-tyrosine:2-oxoglutarate aminotransferase, EC 2.6.1.1, 2.6.1.5, 2.6.1.57, 2.6.1.9
   2-oxoglutarate + L-tyrosine zwitterion <=> 3-(4-hydroxyphenyl)pyruvate + L-glutamate  (intracellular)
   Genes: C270_02300

2. Prephenate:NAD+ oxidoreductase(decarboxylating), EC 1.3.1.12, 1.3.1.43, 1.3.1.52
   prephenate + NAD(+) <=> NADH(2-) + CO(2) + 3-(4-hydroxyphenyl)pyruvate  (intracellular)
   Genes: C270_04550